One subsystem of 76857.9 (emmamglass/PATHGENN), a genome-scale metabolic model of Fusobacterium polymorphum: 4 reactions and 4 genes.
The model file names no subsystems; reactions are grouped by the subsystem or pathway that their identifiers have in BiGG, VMH, KEGG or MetaCyc, so a group may be only a fragment of its pathway.
Identifiers like fus:HMPREF0409_00729 are KEGG genes, often of other species, which seem to stand in for this genome's matching genes.

- L-Aspartate + H+ → beta-Alanine + CO2 in the cytosol. L-Aspartate 1-Carboxy-Lyase (Beta-Alanine-Forming) (EC 4.1.1.11, 4.1.1.15), encoded by fus:HMPREF0409_00729.
- 3-Aminopropanal + H2O + NAD ⇌ NADH + 2 H+ + beta-Alanine in the cytosol. 3-aminopropanal:NAD+ oxidoreductase (EC 1.2.1.-, 1.2.1.19, 1.2.1.3), encoded by fhw:RN87_05310.
- Acrylyl-CoA + FADH2 → FAD + Propionyl-CoA in the cytosol. Propanoyl-Coa:(Acceptor) 2,3-Oxidoreductase (EC 1.3.99.3), encoded by psyt:DSAG12_01122.
- H+ + Malonyl-CoA → CO2 + Acetyl-CoA in the cytosol. Malonyl-CoA Decarboxylase (EC 4.1.1.9), encoded by sme:SMa0151.

Genes: fus:HMPREF0409_00729, psyt:DSAG12_01122, sme:SMa0151, fhw:RN87_05310

Subsystem: beta-Alanine metabolism